SRR9205603.asm1 (Gibbons-Lab/2021_microbiome_course_data): Heavy Metal Tolerance
Organism: an organism or community that the file does not name
4 reactions and 3 genes.
The model file names no subsystems; reactions are grouped by the subsystem or pathway that their identifiers have in BiGG, VMH, KEGG or MetaCyc, so a group may be only a fragment of its pathway.

- Cadmium [cytosol] + H+ [periplasm] -> Cadmium [extracellular space] + H+ [cytosol]. Cadmium  Cd2  transport out via proton antiport  cytosolexternal, encoded by k141_120_23 and k141_41_5 and k141_41_6.
- Cadmium [periplasm] + H+ [periplasm] -> Cadmium [extracellular space] + H+ [cytosol]. Cadmium  Cd2  transport out via proton antiport  periplasmexternal, encoded by k141_120_23 and k141_41_5 and k141_41_6.
- H+ [periplasm] + Zinc [cytosol] -> H+ [cytosol] + Zinc [extracellular space]. Zinc  Zn2  transport out via proton antiport  cytosolexternal, encoded by k141_120_23 and k141_41_5 and k141_41_6.
- H+ [periplasm] + Zinc [periplasm] -> H+ [cytosol] + Zinc [extracellular space]. Zinc  Zn2  transport out via proton antiport  periplasmexternal, encoded by k141_120_23 and k141_41_5 and k141_41_6.